A KEGG organism pathway
Organism: Pseudomonas cavernae (Prokaryotes > Bacteria > other Gammaproteobacteria > Pseudomonas)
Projected from a reference pathway through KEGG orthologs, so not all of it need apply to this organism.
Only part of this genome's gene assignments is listed here. (part 1 of 2)

Reaction sequence 1:
1. L-Glutamate => L-Glutamyl-tRNA(Glu). tRNA(Glu) + L-Glutamate + ATP <=> L-Glutamyl-tRNA(Glu) + Diphosphate + AMP (R05578, EC 6.1.1.17). Catalysed by glutamyl-tRNA synthetase: D3880_14800.
2. L-Glutamyl-tRNA(Glu) => (S)-4-Amino-5-oxopentanoate. L-Glutamyl-tRNA(Glu) + NADPH + H+ <=> (S)-4-Amino-5-oxopentanoate + tRNA(Glu) + NADP+ (R04109, EC 1.2.1.70). Catalysed by glutamyl-tRNA reductase: D3880_04685.
3. (S)-4-Amino-5-oxopentanoate => 5-Aminolevulinate. 5-Aminolevulinate <=> (S)-4-Amino-5-oxopentanoate (R02272, EC 5.4.3.8). Catalysed by glutamate-1-semialdehyde 2,1-aminomutase: hemL (D3880_19425), D3880_22340.
4. 5-Aminolevulinate => Porphobilinogen. 2 5-Aminolevulinate <=> Porphobilinogen + 2 H2O (R00036, EC 4.2.1.24). Catalysed by porphobilinogen synthase: D3880_21390.
5. Porphobilinogen => Hydroxymethylbilane. 4 Porphobilinogen + H2O <=> Hydroxymethylbilane + 4 Ammonia (R00084, EC 2.5.1.61). Catalysed by hydroxymethylbilane synthase: D3880_21485.
6. Hydroxymethylbilane => Uroporphyrinogen III. Hydroxymethylbilane <=> Uroporphyrinogen III + H2O (R03165, EC 4.2.1.75). Catalysed by uroporphyrinogen-III synthase: D3880_21480.
7. Uroporphyrinogen III => Coproporphyrinogen III. Uroporphyrinogen III <=> Coproporphyrinogen III + 4 CO2 (R03197, EC 4.1.1.37). Catalysed by uroporphyrinogen decarboxylase: D3880_20460.
8. Coproporphyrinogen III => Protoporphyrinogen IX. Coproporphyrinogen III + Oxygen <=> Protoporphyrinogen IX + 2 CO2 + 2 H2O (R03220, EC 1.3.3.3). Catalysed by coproporphyrinogen III oxidase: D3880_00105. Alternatively: Coproporphyrinogen III + 2 S-Adenosyl-L-methionine <=> Protoporphyrinogen IX + 2 CO2 + 2 L-Methionine + 2 5'-Deoxyadenosine (R06895, EC 1.3.98.3). Catalysed by oxygen-independent coproporphyrinogen III oxidase: hemN (D3880_09735).
9. Protoporphyrinogen IX => Protoporphyrin. Protoporphyrinogen IX + 3 Acceptor <=> Protoporphyrin + 3 Reduced acceptor (R12605, EC 1.3.99.-). Catalysed by protoporphyrinogen IX oxidase: hemJ (D3880_02640).
10. Protoporphyrin => Heme. Protoporphyrin + Fe2+ <=> Heme + 2 H+ (R00310, EC 4.98.1.1). Catalysed by protoporphyrin/coproporphyrin ferrochelatase: D3880_04730.

Reaction sequence 2:
1. Cob(II)yrinate a,c diamide => Adenosyl cobyrinate a,c diamide. 2 ATP + 2 Cob(II)yrinate a,c diamide + [Reduced NADPH---hemoprotein reductase] <=> 2 Triphosphate + 2 Adenosyl cobyrinate a,c diamide + [Oxidized NADPH---hemoprotein reductase] (R12184, EC 2.5.1.17). Catalysed by cob(I)alamin adenosyltransferase: D3880_18240; cob(I)alamin adenosyltransferase: cobO (D3880_15630).
2. Adenosyl cobyrinate a,c diamide => Adenosyl cobyrinate hexaamide. Adenosyl cobyrinate a,c diamide + 4 L-Glutamine + 4 ATP + 4 H2O <=> Adenosyl cobyrinate hexaamide + 4 L-Glutamate + 4 Orthophosphate + 4 ADP (R05225, EC 6.3.5.10). Catalysed by adenosylcobyric acid synthase: D3880_15605.
3. Adenosyl cobyrinate hexaamide => Adenosyl cobinamide. ATP + Adenosyl cobyrinate hexaamide + (R)-1-Aminopropan-2-ol <=> ADP + Orthophosphate + Adenosyl cobinamide (R07302, EC 6.3.1.10). Catalysed by adenosylcobinamide-phosphate synthase: D3880_15615.
4. Adenosyl cobinamide => Adenosyl cobinamide phosphate. Adenosyl cobinamide + ATP <=> Adenosyl cobinamide phosphate + ADP (R05221, EC 2.7.1.156). Catalysed by adenosylcobinamide kinase / adenosylcobinamide-phosphate guanylyltransferase: D3880_15600. Alternatively: Adenosyl cobinamide + GTP <=> Adenosyl cobinamide phosphate + GDP (R06558, EC 2.7.1.156). Catalysed by adenosylcobinamide kinase / adenosylcobinamide-phosphate guanylyltransferase: D3880_15600.
  Alternative to steps 3-4: Adenosyl cobyrinate hexaamide => Adenosyl cobinamide phosphate. Adenosyl cobyrinate hexaamide + D-1-Aminopropan-2-ol O-phosphate + ATP <=> Adenosyl cobinamide phosphate + ADP + Orthophosphate (R06529, EC 6.3.1.10). Catalysed by adenosylcobinamide-phosphate synthase: D3880_15615.
5. Adenosyl cobinamide phosphate => Adenosine-GDP-cobinamide. Adenosyl cobinamide phosphate + GTP <=> Adenosine-GDP-cobinamide + Diphosphate (R05222, EC 2.7.7.62). Catalysed by adenosylcobinamide kinase / adenosylcobinamide-phosphate guanylyltransferase: D3880_15600.
6. New starting compound: Dimethylbenzimidazole => N1-(5-Phospho-alpha-D-ribosyl)-5,6-dimethylbenzimidazole. Nicotinate D-ribonucleotide + Dimethylbenzimidazole <=> Nicotinate + N1-(5-Phospho-alpha-D-ribosyl)-5,6-dimethylbenzimidazole + H+ (R04148, EC 2.4.2.21). Catalysed by nicotinate-nucleotide--dimethylbenzimidazole phosphoribosyltransferase: cobT (D3880_15595).
7. N1-(5-Phospho-alpha-D-ribosyl)-5,6-dimethylbenzimidazole => alpha-Ribazole. N1-(5-Phospho-alpha-D-ribosyl)-5,6-dimethylbenzimidazole + H2O <=> alpha-Ribazole + Orthophosphate (R04594, EC 3.1.3.73). Catalysed by alpha-ribazole phosphatase: D3880_15590.
8. Adenosine-GDP-cobinamide + alpha-Ribazole => Cobamide coenzyme. Cobamide coenzyme + GMP <=> Adenosine-GDP-cobinamide + alpha-Ribazole (R05223, EC 2.7.8.26). Catalysed by adenosylcobinamide-GDP ribazoletransferase: D3880_15585.

Reaction sequence 3:
1. GTP => 2,5-Diamino-6-(5-phospho-D-ribosylamino)pyrimidin-4(3H)-one. GTP + 4 H2O <=> Formate + 2,5-Diamino-6-(5-phospho-D-ribosylamino)pyrimidin-4(3H)-one + 2 Orthophosphate (R00425, EC 3.5.4.25). Catalysed by GTP cyclohydrolase II: ribA (D3880_03095); 3,4-dihydroxy 2-butanone 4-phosphate synthase / GTP cyclohydrolase II: ribB (D3880_03035).
2. 2,5-Diamino-6-(5-phospho-D-ribosylamino)pyrimidin-4(3H)-one => 5-Amino-6-(5'-phosphoribosylamino)uracil. 2,5-Diamino-6-(5-phospho-D-ribosylamino)pyrimidin-4(3H)-one + H2O <=> 5-Amino-6-(5'-phosphoribosylamino)uracil + Ammonia (R03459, EC 3.5.4.26). Catalysed by diaminohydroxyphosphoribosylaminopyrimidine deaminase / 5-amino-6-(5-phosphoribosylamino)uracil reductase: ribD (D3880_03025).
3. 5-Amino-6-(5'-phosphoribosylamino)uracil => 5-Amino-6-(5'-phospho-D-ribitylamino)uracil. 5-Amino-6-(5'-phospho-D-ribitylamino)uracil + NADP+ <=> 5-Amino-6-(5'-phosphoribosylamino)uracil + NADPH + H+ (R03458, EC 1.1.1.193). Catalysed by diaminohydroxyphosphoribosylaminopyrimidine deaminase / 5-amino-6-(5-phosphoribosylamino)uracil reductase: ribD.
4. 5-Amino-6-(5'-phospho-D-ribitylamino)uracil => 5-Amino-6-(1-D-ribitylamino)uracil. 5-Amino-6-(5'-phospho-D-ribitylamino)uracil + H2O <=> 5-Amino-6-(1-D-ribitylamino)uracil + Orthophosphate (R07280, EC 3.1.3.104). Catalysed by FMN hydrolase / 5-amino-6-(5-phospho-D-ribitylamino)uracil phosphatase: D3880_21575.
5. New starting compound: D-Ribulose 5-phosphate => L-3,4-Dihydroxybutan-2-one 4-phosphate. D-Ribulose 5-phosphate <=> L-3,4-Dihydroxybutan-2-one 4-phosphate + Formate (R07281, EC 4.1.99.12). Catalysed by 3,4-dihydroxy 2-butanone 4-phosphate synthase / GTP cyclohydrolase II: ribB.
6. 5-Amino-6-(1-D-ribitylamino)uracil + L-3,4-Dihydroxybutan-2-one 4-phosphate => 6,7-Dimethyl-8-(D-ribityl)lumazine. 5-Amino-6-(1-D-ribitylamino)uracil + L-3,4-Dihydroxybutan-2-one 4-phosphate <=> 6,7-Dimethyl-8-(D-ribityl)lumazine + 2 H2O + Orthophosphate (R04457, EC 2.5.1.78). Catalysed by 6,7-dimethyl-8-ribityllumazine synthase: D3880_03040.
7. 6,7-Dimethyl-8-(D-ribityl)lumazine => Riboflavin. 2 6,7-Dimethyl-8-(D-ribityl)lumazine <=> Riboflavin + 5-Amino-6-(1-D-ribitylamino)uracil (R00066, EC 2.5.1.9). Catalysed by riboflavin synthase: D3880_03030.
8. Riboflavin => FMN. ATP + Riboflavin <=> ADP + FMN (R00549, EC 2.7.1.26). Catalysed by riboflavin kinase / FMN adenylyltransferase: D3880_19075.
9. FMN => FAD. ATP + FMN <=> Diphosphate + FAD (R00161, EC 2.7.7.2). Catalysed by riboflavin kinase / FMN adenylyltransferase: D3880_19075.

Reaction sequence 4 (genes listed for only part of it):
1. Chorismate <=> 4-Hydroxybenzoate. 4-Hydroxybenzoate + Pyruvate <=> Chorismate (R01302, EC 4.1.3.40). Catalysed by chorismate lyase: D3880_21915.
2. 4-Hydroxybenzoate + all-trans-Polyprenyl diphosphate => 4-Hydroxy-3-polyprenylbenzoate. all-trans-Polyprenyl diphosphate + 4-Hydroxybenzoate <=> 4-Hydroxy-3-polyprenylbenzoate + Diphosphate (R05000, EC 2.5.1.39). Catalysed by 4-hydroxybenzoate polyprenyltransferase: D3880_21920.
3. 4-Hydroxy-3-polyprenylbenzoate => 2-Polyprenylphenol. 2-Polyprenylphenol + CO2 <=> 4-Hydroxy-3-polyprenylbenzoate (R04985, EC 4.1.1.98). Catalysed by 4-hydroxy-3-polyprenylbenzoate decarboxylase: D3880_21365; flavin prenyltransferase: D3880_19620.
4. 2-Polyprenylphenol => 2-Polyprenyl-6-hydroxyphenol. 2-Polyprenylphenol + NADPH + H+ + Oxygen <=> 2-Polyprenyl-6-hydroxyphenol + NADP+ + H2O (R08768, EC 1.14.13.240). Catalysed by 2-polyprenylphenol 6-hydroxylase: D3880_21290.
5. 2-Polyprenyl-6-hydroxyphenol => 2-Polyprenyl-6-methoxyphenol. 2-Polyprenyl-6-hydroxyphenol + S-Adenosyl-L-methionine <=> 2-Polyprenyl-6-methoxyphenol + S-Adenosyl-L-homocysteine (R08769, EC 2.1.1.222). Catalysed by 2-polyprenyl-6-hydroxyphenyl methylase / 3-demethylubiquinone-9 3-methyltransferase: ubiG (D3880_14895).
6. 2-Polyprenyl-6-methoxyphenol => 2-Methoxy-6-all-trans-polyprenyl-1,4-benzoquinol. Reaction R12658.
7. 2-Methoxy-6-all-trans-polyprenyl-1,4-benzoquinol => 5-Methoxy-2-methyl-3-(all-trans-polyprenyl)benzene-1,4-diol. S-Adenosyl-L-methionine + 2-Methoxy-6-all-trans-polyprenyl-1,4-benzoquinol <=> S-Adenosyl-L-homocysteine + 5-Methoxy-2-methyl-3-(all-trans-polyprenyl)benzene-1,4-diol (R09737, EC 2.1.1.201). Catalysed by demethylmenaquinone methyltransferase / 2-methoxy-6-polyprenyl-1,4-benzoquinol methylase: ubiE (D3880_20605).
8. 5-Methoxy-2-methyl-3-(all-trans-polyprenyl)benzene-1,4-diol => 3-Demethylubiquinol. 5-Methoxy-2-methyl-3-(all-trans-polyprenyl)benzene-1,4-diol + Reduced acceptor + Oxygen <=> 3-Demethylubiquinol + Acceptor + H2O (R12067, EC 1.14.99.60). Catalysed by 3-demethoxyubiquinol 3-hydroxylase: coq7 (D3880_02610).
9. 3-Demethylubiquinol => Ubiquinol. S-Adenosyl-L-methionine + 3-Demethylubiquinol <=> S-Adenosyl-L-homocysteine + Ubiquinol (R12657, EC 2.1.1.64). Catalysed by 2-polyprenyl-6-hydroxyphenyl methylase / 3-demethylubiquinone-9 3-methyltransferase: ubiG.

Reaction sequence 5:
1. L-Glutamyl-tRNA(Glu) => (S)-4-Amino-5-oxopentanoate. Reaction R04109 (D3880_04685), as in step 2 of reaction sequence 1.
2. (S)-4-Amino-5-oxopentanoate => 5-Aminolevulinate. Reaction R02272 (hemL, D3880_22340), as in step 3 of reaction sequence 1.
3. 5-Aminolevulinate => Porphobilinogen. Reaction R00036 (D3880_21390), as in step 4 of reaction sequence 1.
4. Porphobilinogen => Hydroxymethylbilane. Reaction R00084 (D3880_21485), as in step 5 of reaction sequence 1.
5. Hydroxymethylbilane => Uroporphyrinogen III. Reaction R03165 (D3880_21480), as in step 6 of reaction sequence 1.
6. Uroporphyrinogen III => Precorrin 2. 2 S-Adenosyl-L-methionine + Uroporphyrinogen III <=> 2 S-Adenosyl-L-homocysteine + Precorrin 2 (R03194, EC 2.1.1.107). Catalysed by uroporphyrin-III C-methyltransferase / precorrin-2 dehydrogenase / sirohydrochlorin ferrochelatase: cobA (D3880_12295); uroporphyrin-III C-methyltransferase: cobA (D3880_10675); uroporphyrin-III C-methyltransferase: D3880_21475.
7. Precorrin 2 => Sirohydrochlorin. Precorrin 2 + NAD+ <=> Sirohydrochlorin + NADH + H+ (R03947, EC 1.3.1.76). Catalysed by uroporphyrin-III C-methyltransferase / precorrin-2 dehydrogenase / sirohydrochlorin ferrochelatase: cobA.
8. Sirohydrochlorin => Siroheme. Siroheme + 2 H+ <=> Fe2+ + Sirohydrochlorin (R02864, EC 4.99.1.4). Catalysed by uroporphyrin-III C-methyltransferase / precorrin-2 dehydrogenase / sirohydrochlorin ferrochelatase: cobA.

Reaction sequence 6:
1. D-Erythrose 4-phosphate <=> 4-Phospho-D-erythronate. D-Erythrose 4-phosphate + NAD+ + H2O <=> 4-Phospho-D-erythronate + NADH + H+ (R01825, EC 1.2.1.72). Catalysed by D-erythrose 4-phosphate dehydrogenase: epd (D3880_01650).
2. 4-Phospho-D-erythronate <=> 2-Oxo-3-hydroxy-4-phosphobutanoate. 4-Phospho-D-erythronate + NAD+ <=> 2-Oxo-3-hydroxy-4-phosphobutanoate + NADH + H+ (R04210, EC 1.1.1.290). Catalysed by erythronate-4-phosphate dehydrogenase: pdxB (D3880_13760).
3. 2-Oxo-3-hydroxy-4-phosphobutanoate <=> O-Phospho-4-hydroxy-L-threonine. O-Phospho-4-hydroxy-L-threonine + 2-Oxoglutarate <=> 2-Oxo-3-hydroxy-4-phosphobutanoate + L-Glutamate (R05085, EC 2.6.1.52). Catalysed by phosphoserine aminotransferase: serC (D3880_14875).
4. O-Phospho-4-hydroxy-L-threonine => 2-Amino-3-oxo-4-phosphonooxybutyrate. O-Phospho-4-hydroxy-L-threonine + NAD+ <=> 2-Amino-3-oxo-4-phosphonooxybutyrate + NADH + H+ (R05681, EC 1.1.1.262). Catalysed by 4-hydroxythreonine-4-phosphate dehydrogenase: pdxA (D3880_02500).
5. 2-Amino-3-oxo-4-phosphonooxybutyrate => 3-Amino-2-oxopropyl phosphate. 2-Amino-3-oxo-4-phosphonooxybutyrate <=> 3-Amino-2-oxopropyl phosphate + CO2 (R07406, EC 1.1.1.262). Catalysed by 4-hydroxythreonine-4-phosphate dehydrogenase: pdxA.
6. 3-Amino-2-oxopropyl phosphate => Pyridoxine phosphate. 3-Amino-2-oxopropyl phosphate + 1-Deoxy-D-xylulose 5-phosphate <=> Pyridoxine phosphate + Orthophosphate + 2 H2O (R05838, EC 2.6.99.2). Catalysed by pyridoxine 5-phosphate synthase: D3880_16780.
7. Pyridoxine phosphate => Pyridoxal phosphate. Pyridoxine phosphate + Oxygen <=> Hydrogen peroxide + Pyridoxal phosphate (R00278, EC 1.4.3.5). Catalysed by pyridoxamine 5'-phosphate oxidase: pdxH (D3880_16335).

Reaction sequence 7:
1. UMP <=> UDP. ATP + UMP <=> ADP + UDP (R00158, EC 2.7.4.22). Catalysed by uridylate kinase: D3880_06645.
2. UDP <=> UTP. ATP + UDP <=> ADP + UTP (R00156, EC 2.7.4.6). Catalysed by nucleoside-diphosphate kinase: D3880_05980.
3. UTP => CTP. ATP + UTP + Ammonia <=> ADP + Orthophosphate + CTP (R00571, EC 6.3.4.2). Catalysed by CTP synthase: D3880_06725. Alternatively: ATP + UTP + L-Glutamine + H2O <=> ADP + Orthophosphate + CTP + L-Glutamate (R00573, EC 6.3.4.2). Catalysed by CTP synthase: D3880_06725.
4. CTP <=> CDP. ATP + CDP <=> ADP + CTP (R00570, EC 2.7.4.6). Catalysed by nucleoside-diphosphate kinase: D3880_05980.

Reaction sequence 8:
1. L-Aspartate => Iminoaspartate. L-Aspartate + Oxygen <=> Iminoaspartate + Hydrogen peroxide (R00481, EC 1.4.3.16). Catalysed by L-aspartate oxidase: D3880_16840.
2. Iminoaspartate => Quinolinate. Quinolinate + 2 H2O + Orthophosphate <=> Iminoaspartate + Glycerone phosphate (R04292, EC 2.5.1.72). Catalysed by quinolinate synthase: nadA (D3880_07270).
3. Quinolinate => Nicotinate D-ribonucleotide. Nicotinate D-ribonucleotide + Diphosphate + CO2 <=> Quinolinate + 5-Phospho-alpha-D-ribose 1-diphosphate (R03348, EC 2.4.2.19). Catalysed by nicotinate-nucleotide pyrophosphorylase (carboxylating): D3880_18830.
4. Nicotinate D-ribonucleotide => Deamino-NAD+. ATP + Nicotinate D-ribonucleotide <=> Diphosphate + Deamino-NAD+ (R03005, EC 2.7.7.18). Catalysed by nicotinate-nucleotide adenylyltransferase: D3880_19550.
5. Deamino-NAD+ => NAD+. ATP + Deamino-NAD+ + L-Glutamine + H2O <=> AMP + Diphosphate + NAD+ + L-Glutamate (R00257, EC 6.3.5.1). Catalysed by NAD+ synthase (glutamine-hydrolysing): D3880_18955.

Reaction sequence 9:
1. L-Valine <=> 3-Methyl-2-oxobutanoic acid. L-Valine + 2-Oxoglutarate <=> 3-Methyl-2-oxobutanoic acid + L-Glutamate (R01214, EC 2.6.1.42). Catalysed by branched-chain amino acid aminotransferase: ilvE (D3880_20260).
2. 3-Methyl-2-oxobutanoic acid => 2-Dehydropantoate. 5,10-Methylenetetrahydrofolate + 3-Methyl-2-oxobutanoic acid + H2O <=> Tetrahydrofolate + 2-Dehydropantoate (R01226, EC 2.1.2.11). Catalysed by 3-methyl-2-oxobutanoate hydroxymethyltransferase: panB (D3880_04365).
3. 2-Dehydropantoate => (R)-Pantoate. (R)-Pantoate + NADP+ <=> 2-Dehydropantoate + NADPH + H+ (R02472, EC 1.1.1.169). Catalysed by 2-dehydropantoate 2-reductase: D3880_00820, D3880_09915, D3880_18230.
4. New starting compound: L-Aspartate => beta-Alanine. L-Aspartate <=> beta-Alanine + CO2 (R00489, EC 4.1.1.11). Catalysed by aspartate 1-decarboxylase: D3880_04355.
5. (R)-Pantoate + beta-Alanine => Pantothenate. ATP + (R)-Pantoate + beta-Alanine <=> AMP + Diphosphate + Pantothenate (R02473, EC 6.3.2.1). Catalysed by pantoate--beta-alanine ligase: D3880_04360.

Reaction sequence 10:
1. Pantothenate => D-4'-Phosphopantothenate. ATP + Pantothenate <=> ADP + D-4'-Phosphopantothenate (R03018, EC 2.7.1.33). Catalysed by type III pantothenate kinase: D3880_02705.
2. D-4'-Phosphopantothenate => (R)-4'-Phosphopantothenoyl-L-cysteine. CTP + D-4'-Phosphopantothenate + L-Cysteine <=> CMP + Diphosphate + (R)-4'-Phosphopantothenoyl-L-cysteine (R04231, EC 6.3.2.5). Catalysed by phosphopantothenoylcysteine decarboxylase / phosphopantothenate---cysteine ligase: coaBC (D3880_21755).
3. (R)-4'-Phosphopantothenoyl-L-cysteine => Pantetheine 4'-phosphate. (R)-4'-Phosphopantothenoyl-L-cysteine <=> Pantetheine 4'-phosphate + CO2 (R03269, EC 4.1.1.36). Catalysed by phosphopantothenoylcysteine decarboxylase / phosphopantothenate---cysteine ligase: coaBC.
4. Pantetheine 4'-phosphate => Dephospho-CoA. ATP + Pantetheine 4'-phosphate <=> Diphosphate + Dephospho-CoA (R03035, EC 2.7.7.3). Catalysed by pantetheine-phosphate adenylyltransferase: D3880_01280.
5. Dephospho-CoA => CoA. ATP + Dephospho-CoA <=> ADP + CoA (R00130, EC 2.7.1.24). Catalysed by dephospho-CoA kinase: D3880_18870.

Reaction sequence 11:
1. Pimeloyl-[acyl-carrier protein] => 8-Amino-7-oxononanoate. Pimeloyl-[acyl-carrier protein] + L-Alanine <=> 8-Amino-7-oxononanoate + Acyl-carrier protein + CO2 (R10124, EC 2.3.1.47). Catalysed by 8-amino-7-oxononanoate synthase: bioF (D3880_02155).
2. New starting compound: Pimeloyl-CoA => 8-Amino-7-oxononanoate. Pimeloyl-CoA + L-Alanine <=> 8-Amino-7-oxononanoate + CoA + CO2 (R03210, EC 2.3.1.47). Catalysed by 8-amino-7-oxononanoate synthase: bioF.
3. 8-Amino-7-oxononanoate => 7,8-Diaminononanoate. S-Adenosyl-L-methionine + 8-Amino-7-oxononanoate <=> S-Adenosyl-4-methylthio-2-oxobutanoate + 7,8-Diaminononanoate (R03231, EC 2.6.1.62). Catalysed by adenosylmethionine---8-amino-7-oxononanoate aminotransferase: D3880_01580.
4. 7,8-Diaminononanoate => Dethiobiotin. ATP + 7,8-Diaminononanoate + CO2 <=> ADP + Orthophosphate + Dethiobiotin (R03182, EC 6.3.3.3). Catalysed by dethiobiotin synthetase: bioD (D3880_02170).
5. Dethiobiotin => Biotin. Dethiobiotin + Sulfur donor + 2 S-Adenosyl-L-methionine + 2 e- + 2 H+ <=> Biotin + 2 L-Methionine + 2 5'-Deoxyadenosine (R01078, EC 2.8.1.6). Catalysed by biotin synthase: bioB (D3880_02150).

Reaction sequence 12:
1. GTP => (8S)-3',8-Cyclo-7,8-dihydroguanosine 5'-triphosphate. GTP + S-Adenosyl-L-methionine + Reduced acceptor <=> (8S)-3',8-Cyclo-7,8-dihydroguanosine 5'-triphosphate + 5'-Deoxyadenosine + L-Methionine + Acceptor (R09394, EC 4.1.99.22). Catalysed by GTP 3',8-cyclase: moaA (D3880_08140), moaA (D3880_09365), D3880_13980.
2. (8S)-3',8-Cyclo-7,8-dihydroguanosine 5'-triphosphate => Precursor Z. (8S)-3',8-Cyclo-7,8-dihydroguanosine 5'-triphosphate + H2O <=> Precursor Z + Diphosphate (R11372, EC 4.6.1.17). Catalysed by cyclic pyranopterin monophosphate synthase: moaC (D3880_05640).
3. Precursor Z => Molybdopterin. Precursor Z + 2 Thiocarboxy-[sulfur-carrier protein] <=> Molybdopterin + 2 Sulfur-carrier protein (R09395, EC 2.8.1.12). Catalysed by molybdopterin synthase catalytic subunit: moaE (D3880_05650).
4. Molybdopterin => Adenylated molybdopterin. ATP + Molybdopterin <=> Diphosphate + Adenylated molybdopterin (R09726, EC 2.7.7.75). Catalysed by molybdopterin adenylyltransferase: moaB (D3880_14320).
5. Adenylated molybdopterin => Molybdoenzyme molybdenum cofactor. Adenylated molybdopterin + Molybdate <=> Molybdoenzyme molybdenum cofactor + AMP + H2O (R09735, EC 2.10.1.1). Catalysed by molybdopterin molybdotransferase: D3880_14315.

Reaction sequence 13:
1. IMP => N6-(1,2-Dicarboxyethyl)-AMP. GTP + IMP + L-Aspartate <=> GDP + Orthophosphate + N6-(1,2-Dicarboxyethyl)-AMP (R01135, EC 6.3.4.4). Catalysed by adenylosuccinate synthase: D3880_01940.
2. N6-(1,2-Dicarboxyethyl)-AMP => AMP. N6-(1,2-Dicarboxyethyl)-AMP <=> Fumarate + AMP (R01083, EC 4.3.2.2). Catalysed by adenylosuccinate lyase: D3880_12380.

The pathway described above: Biosynthesis of cofactors - Pseudomonas cavernae
KEGG pathway pcav01240
Class: Pathway map
